One subsystem of Path2Models BMID000000142428, a genome-scale metabolic model of Acinetobacter baumannii (strain TCDC-AB0715): 10 reactions and 19 genes.
The model assigns no subsystems; reactions are grouped by the KEGG pathway of their KEGG reaction, so a group may be only a fragment of its pathway. Arrows are two-way because the pipeline did not curate directions.

reaction | equation | compartment | EC | gene rule | PMID
(5-Glutamyl)-peptide:amino-acid 5-glutamyltransferase | H2O + R-S-Glutathione <-> H(+) + R-S-Cysteinylglycine + L-glutamate | intracellular | 2.3.2.2 | ABTW07_0890 | -
R04951 | H2O + R-S-Cysteinylglycine <-> S-alkyl-L-cysteine + glycine | intracellular | 3.4.11.1, 3.4.11.2, 3.4.11.23, 3.4.13.- | ABTW07_2485 or ABTW07_0282 or ABTW07_2664 | -
gamma-L-glutamyl-L-cysteine:glycine ligase (ADP-forming) | H(+) + glutathione + ADP + phosphate <-> glycine + ATP + L-gamma-glutamyl-L-cysteinate(1-) | intracellular | 6.3.2.3 | ABTW07_3743 | -
L-glutamate:L-cysteine gamma-ligase (ADP-forming) | H(+) + L-gamma-glutamyl-L-cysteinate(1-) + ADP + phosphate <-> ATP + L-cysteine zwitterion + L-glutamate | intracellular | 6.3.2.2 | ABTW07_3773 | -
L-cysteinylglycine dipeptidase | H2O + L-cysteinylglycine <-> glycine + L-cysteine zwitterion | intracellular | 3.4.11.1, 3.4.11.2, 3.4.11.23, 3.4.13.-, 3.4.13.18, 3.4.13.3 | ABTW07_2485 or ABTW07_0282 or ABTW07_2664 | -
glutathione gamma-glutamylaminopeptidase | H2O + glutathione <-> L-cysteinylglycine + L-glutamate | intracellular | 2.3.2.2, 3.4.11.4, 3.4.19.13 | ABTW07_0890 | -
glutathione:L-amino-acid 5-glutamyltransferase | H(+) + an L-amino acid + glutathione <-> 5-L-glutamyl amino acid + L-cysteinylglycine | intracellular | 2.3.2.2 | ABTW07_0890 | -
Isocitrate:NADP+ oxidoreductase (decarboxylating) | CO(2) + 2-oxoglutarate + NADPH <-> NADP(+) + isocitrate(3-) | intracellular | 1.1.1.42 | ABTW07_2929 or ABTW07_2931 | -
RX:glutathione R-transferase | hexyl group + R-S-Glutathione <-> glutathione + RX | intracellular | 2.5.1.18 | ABTW07_0161 or ABTW07_0444 or ABTW07_0626 or ABTW07_1361 or ABTW07_1364 or ABTW07_1690 or ABTW07_2484 or ABTW07_3356 or ABTW07_3864 | -
glutathione:hydrogen-peroxide oxidoreductase | hydrogen peroxide + 2 glutathione <-> glutathione disulfide(2-) + 2 H2O | intracellular | 1.11.1.9 | ABTW07_0181 or ABTW07_1669 | -

Subsystem: Glutathione metabolism